1717.498 (emmamglass/PATHGENN): Limonene and pinene degradation
Organism: Corynebacterium diphtheriae
7 reactions and 5 genes.
The model file names no subsystems; reactions are grouped by the subsystem or pathway that their identifiers have in BiGG, VMH, KEGG or MetaCyc, so a group may be only a fragment of its pathway.
The model names genes by KEGG entries, such as cdp:CD241_0797. These are probably homologs, not this organism's own genes.

reaction | equation | compartment | EC | gene rule | PMID
cis-2-Methyl-5-isopropylhexa-2,5-dienoyl-CoA hydro-lyase | cis-2-Methyl-5-isopropylhexa-2,5-dienoyl-CoA + H2O <-> 3-Hydroxy-2,6-dimethyl-5-methylene-heptanoyl-CoA | cytosol | 4.2.1.17 | cdp:CD241_0797 or cdz:CD31A_0823 | -
trans-2-Methyl-5-isopropylhexa-2,5-dienoyl-CoA hydro-lyase | trans-2-Methyl-5-isopropylhexa-2,5-dienoyl-CoA + H2O <-> 3-Hydroxy-2,6-dimethyl-5-methylene-heptanoyl-CoA | cytosol | 4.2.1.17 | cdp:CD241_0797 or cdz:CD31A_0823 | -
4-isopropenyl-7-methyloxepan-2-one lactonohydrolase | (4S,7R)-4-Isopropenyl-7-methyl-2-oxo-oxepanone + H2O -> (3S)-6-Hydroxy-3-isopropenyl-heptanoate + H+ | cytosol | 3.1.1.83 | lmoi:VV02_16325 | -
limonene,NADPH:oxygen oxidoreductase | (+)-Limonene + NADPH + O2 + H+ -> Limonene oxide + H2O + NADP | cytosol | 1.14.13.107 | paut:Pdca_35290 or sphb:EP837_02941 | -
(S)-limonene,NADH:oxygen oxidoreductase | Limonene + NADH + O2 + H+ -> (4S)-Limonene-1,2-epoxide + H2O + NAD | cytosol | 1.14.13.107 | paut:Pdca_35290 or sphb:EP837_02941 | -
Limonene 1,2-Monooxygenase | NADH + O2 + H+ + (+)-Limonene -> H2O + NAD + Limonene oxide | cytosol | 1.14.13.107 | paut:Pdca_35290 or sphb:EP837_02941 | -
(S)-limonene,NADPH:oxygen oxidoreductase | NADPH + O2 + H+ + Limonene -> H2O + NADP + (4S)-Limonene-1,2-epoxide | cytosol | 1.14.13.107 | paut:Pdca_35290 or sphb:EP837_02941 | -

Genes: cdp:CD241_0797, cdz:CD31A_0823, lmoi:VV02_16325, paut:Pdca_35290, sphb:EP837_02941